One subsystem of Gut microbiome atlas model msp_1158, a genome-scale metabolic model of Porphyromonas somerae (metagenomic species pangenome msp_1158): 4 reactions.
The model file names no subsystems; reactions are grouped by the subsystem or pathway that their identifiers have in BiGG, VMH, KEGG or MetaCyc, so a group may be only a fragment of its pathway.

1. Cortolone:NAD+ oxidoreductase, EC 1.1.1.53
   NADH + H+ + Urocortisone -> NAD + Cortolone  (cytosol)

2. Cortol:NAD+ oxidoreductase, EC 1.1.1.53
   NADH + H+ + Urocortisol -> NAD + Cortol  (cytosol)

3. 3alpha,20alpha,21-Trihydroxy-5beta-pregnane-11-one:NAD+, EC 1.1.1.53
   NADH + H+ + 5beta-Pregnane-3alpha,21-diol-11,20-dione -> NAD + 3alpha,20alpha,21-Trihydroxy-5beta-pregnane-11-one  (cytosol)

4. Pregnanediol:NAD+ oxidoreductase, EC 1.1.1.53
   NADH + H+ + 3alpha-Hydroxy-5beta-pregnane-20-one -> NAD + Diol  (cytosol)

Subsystem: Steroid hormone biosynthesis